Biotin metabolism in Acholeplasma hippikon
Subsystem of 264636.0 (lanl/friendlyNets), a genome-scale metabolic model of Acholeplasma hippikon. It holds 6 reactions and 1 gene.
The model file names no subsystems; reactions are grouped by the subsystem or pathway that their identifiers have in BiGG, VMH, KEGG or MetaCyc, so a group may be only a fragment of its pathway.

- BIOT + ATP → PPi + Biotinyl-5-AMP in the cytosol. Biotin:CoA ligase (AMP-forming) (EC 6.2.1.11, 6.3.4.10, 6.3.4.11), encoded by VEU82166.1.
- Biotinyl-5-AMP + Apo-[carboxylase] ⇌ AMP + H+ + Holo-[carboxylase] in the cytosol. Biotinyl-5'-AMP:apo-[carboxylase] ligase (AMP-forming) (EC 6.3.4.10, 6.3.4.11, 6.3.4.15), encoded by VEU82166.1.
- O-[S-(6-methoxycarbonylhexanoyl)pantetheine-4'-phosphoryl]-L-serine(1-) residue + H2O → Methanol + 7-Hydroxy-7-oxoheptanoyl-[acyl-carrier protein] in the cytosol. pimelyl-[acyl-carrier protein] methyl ester hydrolase (EC 3.1.1.85), no gene assigned.
- L-Alanine + H+ + 7-Hydroxy-7-oxoheptanoyl-[acyl-carrier protein] → CO2 + 8-Amino-7-oxononanoate + ACP in the cytosol. RXN-11484 (EC 2.3.1.47), no gene assigned.
- 8-Amino-7-oxononanoate + S-Adenosyl-L-methionine → 7-8-Diaminononanoate + S-Adenosyl-4-methylthio-2-oxobutanoate in the cytosol. S-Adenosyl-L-methionine:8-amino-7-oxononanoate aminotransferase (EC 2.6.1.62), no gene assigned.
- ATP + CO2 + 7-8-Diaminononanoate → ADP + Phosphate + 3 H+ + Dethiobiotin in the cytosol. 7,8-Diaminononanoate:carbon-dioxide cyclo-ligase (EC 6.3.3.3), no gene assigned.